# Biosynthesis of secondary metabolites - Odobenus rosmarus divergens (Pacific walrus) (part 1 of 3)
KEGG pathway oro01110
Organism: Odobenus rosmarus divergens (Pacific walrus) (Eukaryotes > Animals > Mammals > Carnivora)
Derived from the reference map by orthology, which does not show that the pathway is active here.
Class: Pathway map

Heme biosynthesis, animals and fungi, glycine => heme (module M00868, complete in this genome):
Step 1: Glycine <=> 5-Aminolevulinate. Succinyl-CoA + Glycine <=> 5-Aminolevulinate + CoA + CO2 (R00830, EC 2.3.1.37). Catalysed by 5-aminolevulinate synthase: ALAS1 (101370846), ALAS2 (101377080).
Step 2: 5-Aminolevulinate <=> Porphobilinogen. 2 5-Aminolevulinate <=> Porphobilinogen + 2 H2O (R00036, EC 4.2.1.24). Catalysed by porphobilinogen synthase: ALAD (101363777).
Step 3: Porphobilinogen <=> Hydroxymethylbilane. 4 Porphobilinogen + H2O <=> Hydroxymethylbilane + 4 Ammonia (R00084, EC 2.5.1.61). Catalysed by hydroxymethylbilane synthase: HMBS (101380261).
Step 4: Hydroxymethylbilane <=> Uroporphyrinogen III. Hydroxymethylbilane <=> Uroporphyrinogen III + H2O (R03165, EC 4.2.1.75). Catalysed by uroporphyrinogen-III synthase: UROS (101363136).
Step 5: Uroporphyrinogen III <=> Coproporphyrinogen III. Uroporphyrinogen III <=> Coproporphyrinogen III + 4 CO2 (R03197, EC 4.1.1.37). Catalysed by uroporphyrinogen decarboxylase: UROD (101382719).
Step 6: Coproporphyrinogen III <=> Protoporphyrinogen IX. Coproporphyrinogen III + Oxygen <=> Protoporphyrinogen IX + 2 CO2 + 2 H2O (R03220, EC 1.3.3.3). Catalysed by coproporphyrinogen III oxidase: CPOX (101385028).
Step 7: Protoporphyrinogen IX <=> Protoporphyrin. Protoporphyrinogen IX + 3 Oxygen <=> Protoporphyrin + 3 Hydrogen peroxide (R03222, EC 1.3.3.4). Catalysed by protoporphyrinogen/coproporphyrinogen III oxidase: PPOX (101366508).
Step 8: Protoporphyrin <=> Heme. Protoporphyrin + Fe2+ <=> Heme + 2 H+ (R00310, EC 4.98.1.1). Catalysed by protoporphyrin/coproporphyrin ferrochelatase: FECH (101386615).

C5 isoprenoid biosynthesis, mevalonate pathway (module M00095, complete in this genome):
Step 1: Acetyl-CoA <=> Acetoacetyl-CoA. 2 Acetyl-CoA <=> CoA + Acetoacetyl-CoA (R00238, EC 2.3.1.16, 2.3.1.9). Catalysed by acetyl-CoA C-acetyltransferase: ACAT1 (101377682), ACAT2 (101383193); acetyl-CoA acyltransferase 2: ACAA2 (101378384); acetyl-CoA acyltransferase: HADHB (101364557); acetyl-CoA acyltransferase 1: ACAA1 (101363464).
Step 2: Acetoacetyl-CoA + Acetyl-CoA <=> (S)-3-Hydroxy-3-methylglutaryl-CoA. (S)-3-Hydroxy-3-methylglutaryl-CoA + CoA <=> Acetyl-CoA + H2O + Acetoacetyl-CoA (R01978, EC 2.3.3.10). Catalysed by hydroxymethylglutaryl-CoA synthase: HMGCS1 (101369895), HMGCS2 (101378034).
Step 3: (S)-3-Hydroxy-3-methylglutaryl-CoA <=> (R)-Mevalonate. (R)-Mevalonate + CoA + 2 NADP+ <=> (S)-3-Hydroxy-3-methylglutaryl-CoA + 2 NADPH + 2 H+ (R02082, EC 1.1.1.34). Catalysed by hydroxymethylglutaryl-CoA reductase (NADPH): HMGCR (101368294).
Step 4: (R)-Mevalonate <=> (R)-5-Phosphomevalonate. ATP + (R)-Mevalonate <=> ADP + (R)-5-Phosphomevalonate (R02245, EC 2.7.1.36). Catalysed by mevalonate kinase: MVK (101367435).
Step 5: (R)-5-Phosphomevalonate <=> (R)-5-Diphosphomevalonate. ATP + (R)-5-Phosphomevalonate <=> ADP + (R)-5-Diphosphomevalonate (R03245, EC 2.7.4.2). Catalysed by phosphomevalonate kinase: PMVK (101374602).
Step 6: (R)-5-Diphosphomevalonate <=> Isopentenyl diphosphate. ATP + (R)-5-Diphosphomevalonate <=> ADP + Orthophosphate + Isopentenyl diphosphate + CO2 (R01121, EC 4.1.1.33). Catalysed by diphosphomevalonate decarboxylase: MVD (101365033).
Step 7: Isopentenyl diphosphate <=> Dimethylallyl diphosphate (R01123, EC 5.3.3.2). Catalysed by isopentenyl-diphosphate Delta-isomerase: IDI1 (101370766).

C10-C20 isoprenoid biosynthesis, non-plant eukaryotes (module M00367, complete in this genome):
Step 1: Dimethylallyl diphosphate + Isopentenyl diphosphate <=> Geranyl diphosphate. Dimethylallyl diphosphate + Isopentenyl diphosphate <=> Diphosphate + Geranyl diphosphate (R01658, EC 2.5.1.1). Catalysed by farnesyl diphosphate synthase: FDPS (101363916); geranylgeranyl diphosphate synthase, type III: GGPS1 (101370952).
Step 2: Geranyl diphosphate + Isopentenyl diphosphate <=> trans,trans-Farnesyl diphosphate. Geranyl diphosphate + Isopentenyl diphosphate <=> Diphosphate + trans,trans-Farnesyl diphosphate (R02003, EC 2.5.1.10). Catalysed by farnesyl diphosphate synthase: FDPS; geranylgeranyl diphosphate synthase, type III: GGPS1.
Step 3: trans,trans-Farnesyl diphosphate + Isopentenyl diphosphate <=> Geranylgeranyl diphosphate. trans,trans-Farnesyl diphosphate + Isopentenyl diphosphate <=> Diphosphate + Geranylgeranyl diphosphate (R02061, EC 2.5.1.29). Catalysed by geranylgeranyl diphosphate synthase, type III: GGPS1.

Ergocalciferol biosynthesis, FPP => ergosterol/ergocalciferol (module M00102, partly present):
Step 1: trans,trans-Farnesyl diphosphate <=> Presqualene diphosphate. 2 trans,trans-Farnesyl diphosphate <=> Diphosphate + Presqualene diphosphate (R00702, EC 2.5.1.21). Catalysed by farnesyl-diphosphate farnesyltransferase: FDFT1 (101375815).
Step 2: Presqualene diphosphate <=> Squalene. Presqualene diphosphate + NADPH + H+ <=> Diphosphate + Squalene + NADP+ (R02872, EC 2.5.1.21). Catalysed by farnesyl-diphosphate farnesyltransferase: FDFT1.
Step 3: Squalene <=> (S)-2,3-Epoxysqualene. Squalene + Oxygen + [Reduced NADPH---hemoprotein reductase] <=> (S)-2,3-Epoxysqualene + [Oxidized NADPH---hemoprotein reductase] + H2O (R02874, EC 1.14.14.17). Catalysed by squalene monooxygenase: SQLE (101386907).
Step 4: (S)-2,3-Epoxysqualene <=> Lanosterol (R03199, EC 5.4.99.7). Catalysed by lanosterol synthase: LSS (101375055).
Step 5: Lanosterol <=> 4,4-Dimethyl-5alpha-cholesta-8,14,24-trien-3beta-ol. Lanosterol + 3 [Reduced NADPH---hemoprotein reductase] + 3 Oxygen <=> 4,4-Dimethyl-5alpha-cholesta-8,14,24-trien-3beta-ol + Formate + 3 [Oxidized NADPH---hemoprotein reductase] + 4 H2O (R05640, EC 1.14.14.154). Catalysed by sterol 14alpha-demethylase: 101381709.
Step 6: 4,4-Dimethyl-5alpha-cholesta-8,14,24-trien-3beta-ol <=> 14-Demethyllanosterol. 14-Demethyllanosterol + NADP+ <=> 4,4-Dimethyl-5alpha-cholesta-8,14,24-trien-3beta-ol + NADPH + H+ (R05639, EC 1.3.1.70). Catalysed by Delta14-sterol reductase: TM7SF2 (101363278); Delta14-sterol reductase (lamin-B receptor): LBR (101367798).
Step 7: 14-Demethyllanosterol <=> 4alpha-Methylzymosterol-4-carboxylate. 14-Demethyllanosterol + 6 Ferrocytochrome b5 + 3 Oxygen + 6 H+ <=> 4alpha-Methylzymosterol-4-carboxylate + 6 Ferricytochrome b5 + 4 H2O (R07509, EC 1.14.18.9). Catalysed by methylsterol monooxygenase: MSMO1 (101384837).
Step 8: 4alpha-Methylzymosterol-4-carboxylate <=> 3-Keto-4-methylzymosterol. 4alpha-Methylzymosterol-4-carboxylate + NADP+ <=> 3-Keto-4-methylzymosterol + NADPH + H+ + CO2 (R07494, EC 1.1.1.170). Catalysed by sterol-4alpha-carboxylate 3-dehydrogenase (decarboxylating): NSDHL (101372464).
Step 9: 3-Keto-4-methylzymosterol <=> 4alpha-Methylzymosterol. 3-Keto-4-methylzymosterol + NADPH + H+ <=> 4alpha-Methylzymosterol + NADP+ (R07495, EC 1.1.1.270). Catalysed by 17beta-estradiol 17-dehydrogenase / 3beta-hydroxysteroid 3-dehydrogenase: HSD17B7 (101368538).
Step 10: 4alpha-Methylzymosterol <=> 4alpha-Carboxy-5alpha-cholesta-8,24-dien-3beta-ol. 4alpha-Methylzymosterol + 6 Ferrocytochrome b5 + 3 Oxygen + 6 H+ <=> 4alpha-Carboxy-5alpha-cholesta-8,24-dien-3beta-ol + 6 Ferricytochrome b5 + 4 H2O (R12403, EC 1.14.18.9). Catalysed by methylsterol monooxygenase: MSMO1.
Step 11: 4alpha-Carboxy-5alpha-cholesta-8,24-dien-3beta-ol <=> Zymosterone. 4alpha-Carboxy-5alpha-cholesta-8,24-dien-3beta-ol + NADP+ <=> Zymosterone + NADPH + H+ + CO2 (R12404, EC 1.1.1.170). Catalysed by sterol-4alpha-carboxylate 3-dehydrogenase (decarboxylating): NSDHL.
Step 12: Zymosterone <=> Zymosterol. Zymosterone + NADPH + H+ <=> Zymosterol + NADP+ (R12405, EC 1.1.1.270). Catalysed by 17beta-estradiol 17-dehydrogenase / 3beta-hydroxysteroid 3-dehydrogenase: HSD17B7.
Step 13: Zymosterol <=> Fecosterol. Reaction R04427. No gene is listed for this step.
Step 14: Fecosterol => Episterol. Reaction R07497. No gene is listed for this step.
Step 15: Episterol <=> 5-Dehydroepisterol. Episterol + 2 Ferrocytochrome b5 + Oxygen + 2 H+ <=> 5-Dehydroepisterol + 2 Ferricytochrome b5 + 2 H2O (R07491, EC 1.14.19.20). Catalysed by Delta7-sterol 5-desaturase: SC5D (101367504).
Step 16: 5-Dehydroepisterol <=> Ergosta-5,7,22,24(28)-tetraen-3beta-ol. Reaction R07506. No gene is listed for this step.
Step 17: Ergosta-5,7,22,24(28)-tetraen-3beta-ol <=> Ergosterol. Reaction R05641. No gene is listed for this step.
Step 18: Ergosterol => Vitamin D2. Ergosterol + hn <=> Vitamin D2 (R03677). Non-enzymatic.

Photorespiration (module M00532, partly present):
Step 1: D-Ribulose 1,5-bisphosphate <=> 2-Phosphoglycolate + 3-Phospho-D-glycerate. Reaction R03140. No gene is listed for this step.
Step 2: 2-Phosphoglycolate <=> Glycolate. 2-Phosphoglycolate + H2O <=> Glycolate + Orthophosphate (R01334, EC 3.1.3.18). Catalysed by phosphoglycolate phosphatase: PGP (101373924).
Step 3: Glycolate + Oxygen <=> Glyoxylate + Hydrogen peroxide (R00475, EC 1.1.3.15). Catalysed by (S)-2-hydroxy-acid oxidase: HAO1 (101380083), HAO2 (101386532).
Step 4: Hydrogen peroxide <=> Oxygen. 2 Hydrogen peroxide <=> Oxygen + 2 H2O (R00009, EC 1.11.1.6). Catalysed by catalase: CAT (101373932).
Step 5: From the product of step 3: Glyoxylate + L-Glutamate <=> 2-Oxoglutarate + Glycine. Glycine + 2-Oxoglutarate <=> Glyoxylate + L-Glutamate (R00372, EC 2.6.1.44). Catalysed by alanine-glyoxylate transaminase / (R)-3-amino-2-methylpropionate-pyruvate transaminase: AGXT2 (101375130); alanine-glyoxylate transaminase / serine-glyoxylate transaminase / serine-pyruvate transaminase: AGXT (101362087).
Alternative to step 5: Glyoxylate => Glycine. L-Alanine + Glyoxylate <=> Pyruvate + Glycine (R00369, EC 2.6.1.44). Catalysed by alanine-glyoxylate transaminase / (R)-3-amino-2-methylpropionate-pyruvate transaminase: AGXT2; alanine-glyoxylate transaminase / serine-glyoxylate transaminase / serine-pyruvate transaminase: AGXT.
Step 6: Glycine <=> L-Serine. 5,10-Methylenetetrahydrofolate + Glycine + H2O <=> Tetrahydrofolate + L-Serine (R00945, EC 2.1.2.1). Catalysed by glycine hydroxymethyltransferase: SHMT1 (101369235), SHMT2 (101376812).
Step 7: L-Serine + Glyoxylate <=> Hydroxypyruvate + Glycine (R00588, EC 2.6.1.45). Catalysed by alanine-glyoxylate transaminase / serine-glyoxylate transaminase / serine-pyruvate transaminase: AGXT.
Step 8: Hydroxypyruvate <=> D-Glycerate. D-Glycerate + NAD+ <=> Hydroxypyruvate + NADH + H+ (R01388, EC 1.1.1.81). Catalysed by glyoxylate/hydroxypyruvate reductase: GRHPR (101369961). Alternatively: D-Glycerate + NADP+ <=> Hydroxypyruvate + NADPH + H+ (R01392, EC 1.1.1.79, 1.1.1.81). Catalysed by glyoxylate/hydroxypyruvate reductase: GRHPR.
Step 9: D-Glycerate <=> 3-Phospho-D-glycerate. Reaction R01514. No gene is listed for this step.
Step 10: From the product of step 7: Glycine <=> Ammonia. Glycine + Tetrahydrofolate + NAD+ <=> 5,10-Methylenetetrahydrofolate + Ammonia + CO2 + NADH + H+ (R01221, EC 1.4.1.27). Catalysed by glycine cleavage system P protein (glycine dehydrogenase): GLDC (101362792); dihydrolipoyl dehydrogenase: DLD (101382945); glycine cleavage system T protein (aminomethyltransferase): AMT (101384417); glycine cleavage system H protein: 101362965, 101366504, 101366741, 101374221, 101374983, 101375790, 101376112, GCSH (101376855), 101379995, 101382040.

Ornithine-ammonia cycle (module M00978, partly present):
Step 1: Ammonia <=> L-Glutamine. ATP + L-Glutamate + Ammonia <=> ADP + Orthophosphate + L-Glutamine (R00253, EC 6.3.1.2). Catalysed by glutamine synthetase: GLUL (101380662).
Step 2: L-Glutamine <=> Carbamoyl phosphate. 2 ATP + L-Glutamine + HCO3- + H2O <=> 2 ADP + Orthophosphate + L-Glutamate + Carbamoyl phosphate (R00575, EC 6.3.5.5). Catalysed by carbamoyl-phosphate synthase / aspartate carbamoyltransferase / dihydroorotase: CAD (101382379).
Step 3: Carbamoyl phosphate <=> L-Citrulline. Carbamoyl phosphate + L-Ornithine <=> Orthophosphate + L-Citrulline (R01398, EC 2.1.3.3). Catalysed by ornithine carbamoyltransferase: OTC (101381938).
Step 4: L-Citrulline <=> N-(L-Arginino)succinate. ATP + L-Citrulline + L-Aspartate <=> AMP + Diphosphate + N-(L-Arginino)succinate (R01954, EC 6.3.4.5). Catalysed by argininosuccinate synthase: ASS1 (101372033).
Step 5: N-(L-Arginino)succinate <=> L-Arginine. N-(L-Arginino)succinate <=> Fumarate + L-Arginine (R01086, EC 4.3.2.1). Catalysed by argininosuccinate lyase: ASL (101364906).
Step 6: L-Arginine <=> CO2 + Ammonia. Reaction R13308. No gene is listed for this step.

Glyoxylate cycle (module M00012, partly present):
Step 1: Acetyl-CoA + Oxaloacetate <=> Citrate. Citrate + CoA <=> Acetyl-CoA + H2O + Oxaloacetate (R00351, EC 2.3.3.1). Catalysed by citrate synthase: CS (101366378).
Step 2: Citrate <=> cis-Aconitate. Citrate <=> cis-Aconitate + H2O (R01325, EC 4.2.1.3). Catalysed by aconitate hydratase: ACO1 (101383618), ACO2 (101385175).
Step 3: cis-Aconitate <=> Isocitrate. Isocitrate <=> cis-Aconitate + H2O (R01900, EC 4.2.1.3). Catalysed by aconitate hydratase: ACO1, ACO2.
Step 4: Isocitrate <=> Glyoxylate. Reaction R00479. No gene is listed for this step.
Step 5: Acetyl-CoA + Glyoxylate => (S)-Malate. Reaction R00472 or R00473 then R10612. No gene is listed for this step.
Step 6: (S)-Malate <=> Oxaloacetate. (S)-Malate + NAD+ <=> Oxaloacetate + NADH + H+ (R00342, EC 1.1.1.37). Catalysed by malate dehydrogenase: MDH1 (101376601); malate dehydrogenase: MDH2 (101365091), 101366862, 101376545, 101376965.

Further reactions:
Obtusifoliol <=> 4alpha-Methyl-5alpha-ergosta-8,14,24(28)-trien-3beta-ol. Obtusifoliol + 3 [Reduced NADPH---hemoprotein reductase] + 3 Oxygen <=> 4alpha-Methyl-5alpha-ergosta-8,14,24(28)-trien-3beta-ol + Formate + 3 [Oxidized NADPH---hemoprotein reductase] + 4 H2O (R05731, EC 1.14.14.154). Catalysed by sterol 14alpha-demethylase: 101381709.
4alpha-Methyl-5alpha-ergosta-8,14,24(28)-trien-3beta-ol <=> 4alpha-Methylfecosterol. 4alpha-Methyl-5alpha-ergosta-8,14,24(28)-trien-3beta-ol + NADPH + H+ <=> 4alpha-Methylfecosterol + NADP+ (R07483, EC 1.3.1.70). Catalysed by Delta14-sterol reductase: TM7SF2.
4alpha-Methylfecosterol <=> 24-Methylenelophenol (R07484, EC 5.3.3.5). Catalysed by cholestenol Delta-isomerase: EBP (101378326).
Delta7-Avenasterol <=> 5-Dehydroavenasterol. Delta7-Avenasterol + 2 Ferrocytochrome b5 + Oxygen + 2 H+ <=> 5-Dehydroavenasterol + 2 Ferricytochrome b5 + 2 H2O (R07486, EC 1.14.19.20). Catalysed by Delta7-sterol 5-desaturase: SC5D.
5-Dehydroavenasterol <=> Isofucosterol (R07487, EC 1.3.1.21). Catalysed by 7-dehydrocholesterol reductase: DHCR7 (101368291).
Isofucosterol <=> beta-Sitosterol. Isofucosterol + NADPH + H+ <=> beta-Sitosterol + NADP+ (R07488, EC 1.3.1.-). Catalysed by Delta24-sterol reductase: DHCR24 (101377395).
5-Dehydroepisterol <=> 24-Methylenecholesterol (R07492, EC 1.3.1.21). Catalysed by 7-dehydrocholesterol reductase: DHCR7.
24-Methylenecholesterol <=> Campesterol. 24-Methylenecholesterol + NADPH + H+ <=> Campesterol + NADP+ (R07493, EC 1.3.1.-). Catalysed by Delta24-sterol reductase: DHCR24.
OPC8-CoA <=> trans-2-Enoyl-OPC8-CoA. OPC8-CoA + FAD <=> trans-2-Enoyl-OPC8-CoA + FADH2 (R07888, EC 1.3.3.6). Catalysed by acyl-CoA oxidase: ACOX3 (101372647), ACOX1 (101380271).
3-Oxo-OPC8-CoA <=> OPC6-CoA. OPC6-CoA + Acetyl-CoA <=> CoA + 3-Oxo-OPC8-CoA (R07891, EC 2.3.1.16). Catalysed by acetyl-CoA acyltransferase 1: ACAA1.
OPC6-CoA <=> trans-2-Enoyl-OPC6-CoA. OPC6-CoA + FAD <=> trans-2-Enoyl-OPC6-CoA + FADH2 (R07892, EC 1.3.3.6). Catalysed by acyl-CoA oxidase: ACOX3, ACOX1.
3-Oxo-OPC6-CoA <=> OPC4-CoA. OPC4-CoA + Acetyl-CoA <=> CoA + 3-Oxo-OPC6-CoA (R07895, EC 2.3.1.16). Catalysed by acetyl-CoA acyltransferase 1: ACAA1.
OPC4-CoA <=> trans-2-Enoyl-OPC4-CoA. OPC4-CoA + FAD <=> trans-2-Enoyl-OPC4-CoA + FADH2 (R07896, EC 1.3.3.6). Catalysed by acyl-CoA oxidase: ACOX3, ACOX1.
3-Oxo-OPC4-CoA <=> (+)-7-Isojasmonic acid CoA. (+)-7-Isojasmonic acid CoA + Acetyl-CoA <=> CoA + 3-Oxo-OPC4-CoA (R07899, EC 2.3.1.16). Catalysed by acetyl-CoA acyltransferase 1: ACAA1.
3-Methyl-2-oxobutanoic acid <=> L-Valine. L-Valine + 2-Oxoglutarate <=> 3-Methyl-2-oxobutanoic acid + L-Glutamate (R01214, EC 2.6.1.42). Catalysed by branched-chain amino acid aminotransferase: BCAT1 (101372233), BCAT2 (101373510).
(S)-3-Methyl-2-oxopentanoic acid <=> L-Isoleucine. L-Isoleucine + 2-Oxoglutarate <=> (S)-3-Methyl-2-oxopentanoic acid + L-Glutamate (R02199, EC 2.6.1.42). Catalysed by branched-chain amino acid aminotransferase: BCAT1, BCAT2.
L-Glutamate <=> L-Glutamyl-tRNA(Glu). tRNA(Glu) + L-Glutamate + ATP <=> L-Glutamyl-tRNA(Glu) + Diphosphate + AMP (R05578, EC 6.1.1.17). Catalysed by glutamyl-tRNA synthetase: EARS2 (101383083); bifunctional glutamyl/prolyl-tRNA synthetase: EPRS1 (101362412).
Riboflavin <=> FMN. ATP + Riboflavin <=> ADP + FMN (R00549, EC 2.7.1.26). Catalysed by riboflavin kinase: RFK (101362119).
FMN <=> FAD. ATP + FMN <=> Diphosphate + FAD (R00161, EC 2.7.7.2). Catalysed by FAD synthetase: FLAD1 (101373070).
4-Hydroxybenzoate + all-trans-Polyprenyl diphosphate <=> 4-Hydroxy-3-polyprenylbenzoate. all-trans-Polyprenyl diphosphate + 4-Hydroxybenzoate <=> 4-Hydroxy-3-polyprenylbenzoate + Diphosphate (R05000, EC 2.5.1.39). Catalysed by 4-hydroxybenzoate polyprenyltransferase: COQ2 (101372517).
2-Methoxy-6-all-trans-polyprenyl-1,4-benzoquinol <=> 5-Methoxy-2-methyl-3-(all-trans-polyprenyl)benzene-1,4-diol. S-Adenosyl-L-methionine + 2-Methoxy-6-all-trans-polyprenyl-1,4-benzoquinol <=> S-Adenosyl-L-homocysteine + 5-Methoxy-2-methyl-3-(all-trans-polyprenyl)benzene-1,4-diol (R09737, EC 2.1.1.201). Catalysed by 2-methoxy-6-polyprenyl-1,4-benzoquinol methylase: COQ5 (101366450).
5-Methoxy-2-methyl-3-(all-trans-polyprenyl)benzene-1,4-diol <=> 3-Demethylubiquinol. 5-Methoxy-2-methyl-3-(all-trans-polyprenyl)benzene-1,4-diol + Reduced acceptor + Oxygen <=> 3-Demethylubiquinol + Acceptor + H2O (R12067, EC 1.14.99.60). Catalysed by 3-demethoxyubiquinol 3-hydroxylase: COQ7 (101373671).
D-Fructose 6-phosphate <=> D-Mannose 6-phosphate. D-Mannose 6-phosphate <=> D-Fructose 6-phosphate (R00772, EC 5.3.1.8). Catalysed by mannose-6-phosphate isomerase: MPI (101380523).
D-Mannose 6-phosphate <=> D-Mannose 1-phosphate (R01818, EC 5.4.2.8). Catalysed by phosphomannomutase: PMM2 (101381176), PMM1 (101384135).
D-Mannose 1-phosphate <=> GDP-mannose. GTP + D-Mannose 1-phosphate <=> Diphosphate + GDP-mannose (R00885, EC 2.7.7.13). Catalysed by mannose-1-phosphate guanylyltransferase: GMPPA (101382628), GMPPB (101386868).
L-Galactose <=> L-Galactono-1,4-lactone. L-Galactose + NAD+ <=> L-Galactono-1,4-lactone + NADH + H+ (R07675, EC 1.1.1.122). Catalysed by D-threo-aldose 1-dehydrogenase: HSD17B14 (101373220).
L-Methionine <=> S-Adenosyl-L-methionine. Orthophosphate + Diphosphate + S-Adenosyl-L-methionine <=> ATP + L-Methionine + H2O (R00177, EC 2.5.1.6). Catalysed by S-adenosylmethionine synthetase: MAT2B (101364137), MAT2A (101381144), MAT1A (101382810).
L-Tryptophan <=> Tryptamine. L-Tryptophan <=> Tryptamine + CO2 (R00685, EC 4.1.1.105, 4.1.1.28). Catalysed by aromatic-L-amino-acid/L-tryptophan decarboxylase: DDC (101364177).
Amylose <=> Starch (R02110, EC 2.4.1.18). Catalysed by 1,4-alpha-glucan branching enzyme: GBE1 (101376702).
L-Aspartate <=> beta-Alanine. L-Aspartate <=> beta-Alanine + CO2 (R00489, EC 4.1.1.11, 4.1.1.15). Catalysed by glutamate decarboxylase: GAD1 (101365318), GAD2 (101369025); sulfinoalanine decarboxylase / aspartate 1-decarboxylase: 101365181, CSAD (101371805), 101376034.
dTDP-glucose <=> dTDP-4-oxo-6-deoxy-D-glucose. dTDP-glucose <=> dTDP-4-oxo-6-deoxy-D-glucose + H2O (R06513, EC 4.2.1.46). Catalysed by dTDP-glucose 4,6-dehydratase: TGDS (101381195).
Phenylpyruvate <=> L-Phenylalanine. L-Phenylalanine + 2-Oxoglutarate <=> Phenylpyruvate + L-Glutamate (R00694, EC 2.6.1.1, 2.6.1.5). Catalysed by tyrosine aminotransferase: TAT (101362086); aspartate aminotransferase, cytoplasmic: GOT1 (101385088), GOT1L1 (101386147); aspartate aminotransferase, mitochondrial: GOT2 (101384960).
24-Methylenecholesterol <=> 24-epi-Campesterol. 24-Methylenecholesterol + NADPH + H+ <=> 24-epi-Campesterol + NADP+ (R11096, EC 1.3.1.-). Catalysed by Delta24-sterol reductase: DHCR24.
trans,trans-Farnesyl diphosphate <=> ditrans,polycis-Polyprenyl diphosphate. trans,trans-Farnesyl diphosphate + n Isopentenyl diphosphate <=> ditrans,polycis-Polyprenyl diphosphate + n Diphosphate (R05556, EC 2.5.1.87). Catalysed by ditrans,polycis-polyprenyl diphosphate synthase: DHDDS (101375137); dehydrodolichyl diphosphate syntase complex subunit NUS1: NUS1 (101380578).
trans,trans-Farnesyl diphosphate <=> all-trans-Decaprenyl diphosphate. trans,trans-Farnesyl diphosphate + 7 Isopentenyl diphosphate <=> all-trans-Decaprenyl diphosphate + 7 Diphosphate (R09249, EC 2.5.1.91). Catalysed by decaprenyl-diphosphate synthase subunit 1: PDSS1 (101367851); decaprenyl-diphosphate synthase subunit 2: PDSS2 (101364783).
trans,trans-Farnesyl diphosphate <=> S-Farnesyl protein. trans,trans-Farnesyl diphosphate + Protein-cysteine <=> S-Farnesyl protein + Diphosphate (R09844, EC 2.5.1.58). Catalysed by protein farnesyltransferase subunit beta: FNTB (101383702); protein farnesyltransferase/geranylgeranyltransferase type-1 subunit alpha: FNTA (101376890), 101383786.
S-Farnesyl protein <=> Protein C-terminal S-farnesyl-L-cysteine. S-Farnesyl protein + H2O <=> Protein C-terminal S-farnesyl-L-cysteine + Peptide (R09845, EC 3.4.24.84). Catalysed by STE24 endopeptidase: ZMPSTE24 (101385366); intramembrane prenyl-peptidase: RCE1 (101362277).
Protein C-terminal S-farnesyl-L-cysteine <=> Protein C-terminal S-farnesyl-L-cysteine methyl ester. S-Adenosyl-L-methionine + Protein C-terminal S-farnesyl-L-cysteine <=> S-Adenosyl-L-homocysteine + Protein C-terminal S-farnesyl-L-cysteine methyl ester (R04496, EC 2.1.1.100). Catalysed by protein-S-isoprenylcysteine O-methyltransferase: ICMT (101378501).
Farnesylcysteine <=> 2-trans,6-trans-Farnesal. Farnesylcysteine + Oxygen + H2O <=> 2-trans,6-trans-Farnesal + L-Cysteine + Hydrogen peroxide (R09562, EC 1.8.3.5, 1.8.3.6). Catalysed by prenylcysteine oxidase / farnesylcysteine lyase: PCYOX1 (101383182).
Lanosterol <=> 4,4-Dimethyl-5alpha-cholesta-8,14,24-trien-3beta-ol. Lanosterol + 6 Reduced ferredoxin + 6 H+ + 3 Oxygen <=> 4,4-Dimethyl-5alpha-cholesta-8,14,24-trien-3beta-ol + Formate + 6 Oxidized ferredoxin + 4 H2O (R12323, EC 1.14.15.36). Catalysed by sterol 14alpha-demethylase: 101381709.
Zymosterol <=> 5alpha-Cholest-8-en-3beta-ol. Zymosterol + NADPH + H+ <=> 5alpha-Cholest-8-en-3beta-ol + NADP+ (R07498, EC 1.3.1.72). Catalysed by Delta24-sterol reductase: DHCR24.
Acyl-carrier protein + Malonyl-CoA <=> Malonyl-[acyl-carrier protein]. Malonyl-CoA + Acyl-carrier protein <=> CoA + Malonyl-[acyl-carrier protein] (R01626, EC 2.3.1.39). Catalysed by [acyl-carrier-protein] S-malonyltransferase: MCAT (101376894).
Acetyl-CoA + Oxaloacetate <=> Citrate. ATP + Citrate + CoA <=> ADP + Orthophosphate + Acetyl-CoA + Oxaloacetate (R00352, EC 2.3.3.8). Catalysed by ATP citrate (pro-S)-lyase: ACLY (101368080).
Acetyl-CoA <=> Malonyl-CoA. ATP + Acetyl-CoA + HCO3- <=> ADP + Orthophosphate + Malonyl-CoA (R00742, EC 6.4.1.2). Catalysed by acetyl-CoA carboxylase / biotin carboxylase 2: ACACB (101365780); acetyl-CoA carboxylase / biotin carboxylase 1: ACACA (101373620).
Acetaldehyde <=> Acetate. Acetaldehyde + NAD+ + H2O <=> Acetate + NADH + H+ (R00710, EC 1.2.1.3). Catalysed by aldehyde dehydrogenase (NAD+): ALDH3A2 (101365009), ALDH1B1 (101373758), 101377009, ALDH16A1 (101383414), ALDH2 (101383919); aldehyde dehydrogenase family 9 member A1: ALDH9A1 (101369155); aldehyde dehydrogenase family 7 member A1: ALDH7A1 (101372739).
Acetate <=> Acetyl-CoA. ATP + Acetate + CoA <=> AMP + Diphosphate + Acetyl-CoA (R00235, EC 6.2.1.1). Catalysed by acetyl-CoA synthetase: ACSS1 (101367928), ACSS2 (101373113).
Propanoyl-CoA + Acetyl-CoA <=> 2-Methylacetoacetyl-CoA. Propanoyl-CoA + Acetyl-CoA <=> CoA + 2-Methylacetoacetyl-CoA (R00927, EC 2.3.1.16). Catalysed by acetyl-CoA acyltransferase 2: ACAA2; acetyl-CoA acyltransferase: HADHB; acetyl-CoA acyltransferase 1: ACAA1.
cis-beta-D-Glucosyl-2-hydroxycinnamate <=> cis-2-Hydroxycinnamate. cis-beta-D-Glucosyl-2-hydroxycinnamate + H2O <=> cis-2-Hydroxycinnamate + D-Glucose (R04998, EC 3.2.1.21). Catalysed by beta-glucosidase: 101371796.
Acetaldehyde <=> Acetate. Acetaldehyde + NADP+ + H2O <=> Acetate + NADPH + H+ (R00711, EC 1.2.1.5). Catalysed by aldehyde dehydrogenase (NAD(P)+): ALDH3A1 (101364411), ALDH3B1 (101376873), 101377457.
Very-long-chain acyl-CoA + Malonyl-CoA <=> Very-long-chain 3-oxoacyl-CoA. Very-long-chain acyl-CoA + Malonyl-CoA <=> Very-long-chain 3-oxoacyl-CoA + CO2 + CoA (R10825, EC 2.3.1.199). Catalysed by elongation of very long chain fatty acids protein 6: ELOVL6 (101377904); elongation of very long chain fatty acids protein 2: ELOVL2 (101379042); elongation of very long chain fatty acids protein 5: ELOVL5 (101373589); elongation of very long chain fatty acids protein 1: ELOVL1 (101372184); elongation of very long chain fatty acids protein 3: ELOVL3 (101380206); elongation of very long chain fatty acids protein 4: ELOVL4 (101379613); elongation of very long chain fatty acids protein 7: ELOVL7 (101386520).
Malonyl-CoA <=> Dodecanoyl-[acyl-carrier protein]. Malonyl-CoA + Acetyl-CoA <=> Dodecanoyl-[acyl-carrier protein] (R11671). Catalysed by [acyl-carrier-protein] S-malonyltransferase: MCAT.
4-Hydroxybenzoate + all-trans-Nonaprenyl diphosphate <=> 3-Nonaprenyl-4-hydroxybenzoate. all-trans-Nonaprenyl diphosphate + 4-Hydroxybenzoate <=> Diphosphate + 3-Nonaprenyl-4-hydroxybenzoate (R07273, EC 2.5.1.39). Catalysed by 4-hydroxybenzoate polyprenyltransferase: COQ2.
(9Z,12Z,15Z)-Octadecatrienoic acid <=> Stearidonic acid. (9Z,12Z,15Z)-Octadecatrienoic acid + Reduced acceptor + Oxygen <=> Stearidonic acid + Acceptor + 2 H2O (R07861, EC 1.14.19.-). Catalysed by acyl-CoA 6-desaturase (Delta-6 desaturase): FADS2 (101364529).
L-Aspartate <=> Oxaloacetate. L-Aspartate + 2-Oxoglutarate <=> Oxaloacetate + L-Glutamate (R00355, EC 2.6.1.1). Catalysed by aspartate aminotransferase, cytoplasmic: GOT1, GOT1L1; aspartate aminotransferase, mitochondrial: GOT2.
Pyruvate <=> Phosphoenolpyruvate. ATP + Pyruvate <=> ADP + Phosphoenolpyruvate (R00200, EC 2.7.1.40). Catalysed by pyruvate kinase: PKM (101382111); pyruvate kinase isozymes R/L: PKLR (101364399).
